One subsystem of 1262913.0 (lanl/friendlyNets), a genome-scale metabolic model of Parabacteroides sp. CAG:409: 13 reactions and 8 genes.
The model file names no subsystems; reactions are grouped by the subsystem or pathway that their identifiers have in BiGG, VMH, KEGG or MetaCyc, so a group may be only a fragment of its pathway.

1. 1-Deoxy-D-xylulose-5-phosphate isomeroreductase, EC 1.1.1.267
   2-C-methyl-D-erythritol4-phosphate + NADP <=> NADPH + H+ + 1-deoxy-D-xylulose5-phosphate  (cytosol)
   Genes: CDE59195.1

2. CTP: 2-C-Methyl-D-erythritol 4-phosphate cytidylyltransferase, EC 2.7.7.60
   CTP + 2-C-methyl-D-erythritol4-phosphate => PPi + 4--cytidine5-diphospho-2-C-methyl-D-erythritol  (cytosol)
   Genes: CDE65886.1

3. ATP:4-(Cytidine 5'-diphospho)-2-C-methyl-D-erythritol 2-phosphotransferase, EC 2.7.1.148
   4--cytidine5-diphospho-2-C-methyl-D-erythritol + ATP => ADP + H+ + 2-phospho-4--cytidine5-diphospho-2-C-methyl-D-erythritol  (cytosol)
   Genes: CDE60551.1

4. 2-Phospho-4-(cytidine 5'-diphospho)-2-C-methyl-D-erythritol CMP-lyase (cyclizing), EC 4.6.1.12
   2-phospho-4--cytidine5-diphospho-2-C-methyl-D-erythritol <=> 2-C-methyl-D-erythritol2-4-cyclodiphosphate + CMP  (cytosol)
   Genes: CDE61542.1

5. (E)-4-hydroxy-3-methylbut-2-en-1-yl-diphosphate:oxidized ferredoxinoxidoreductase (hydrating), EC 1.17.7.1
   2 H+ + 2-C-methyl-D-erythritol2-4-cyclodiphosphate + 2 Reducedferredoxin => H2O + 1-Hydroxy-2-methyl-2-butenyl 4-diphosphate + 2 Oxidizedferredoxin  (cytosol)

6. 1-hydroxy-2-methyl-2-(E)-butenyl 4-diphosphate reductase (dmpp), EC 1.17.1.2
   1-Hydroxy-2-methyl-2-butenyl 4-diphosphate + NADH + H+ => H2O + NAD + DMAPP  (cytosol)
   Genes: CDE64570.1

7. Isopentenyl-diphosphate delta3-delta2-isomerase, EC 5.3.3.2
   Isopentenyldiphosphate <=> DMAPP  (cytosol)
   Genes: CDE61977.1 or CDE59430.1

8. Dimethylallyl-diphosphate:isopentenyl-diphosphate, EC 2.5.1.1
   Isopentenyldiphosphate + DMAPP => Geranyldiphosphate + PPi + H+  (cytosol)

9. Geranyl-diphosphate:isopentenyl-diphosphate geranyltrans-transferase, EC 2.5.1.10
   Isopentenyldiphosphate + Geranyldiphosphate => PPi + H+ + Farnesyldiphosphate  (cytosol)

10. trans,trans-Farnesyl-diphosphate:isopentenyl-diphosphate farnesyltranstransferase, EC 2.5.1.29
   Isopentenyldiphosphate + Farnesyldiphosphate => Geranylgeranyl diphosphate + PPi + H+  (cytosol)
   Genes: CDE63696.1

11. (2E,6E)-farnesyl-diphosphate:isopentenyl-diphosphate farnesyltranstransferase (adding 4 isopentenyl units), EC 2.5.1.30
   4 Isopentenyldiphosphate + Farnesyldiphosphate => 4 PPi + 4 H+ + all-trans-Heptaprenyl diphosphate  (cytosol)

12. isopentenyl-diphosphate:NAD(P)+ oxidoreductase, EC 1.17.1.2
   NADPH + H+ + 1-Hydroxy-2-methyl-2-butenyl 4-diphosphate => H2O + NADP + Isopentenyldiphosphate  (cytosol)
   Genes: CDE64570.1

13. (2E,6E)-farnesyl-diphosphate:isopentenyl-diphosphate cistransferase (adding 8 isopentenyl units), EC 2.5.1.31
   7 Isopentenyldiphosphate + trans,trans,cis-Geranylgeranyl diphosphate => 7 PPi + 7 H+ + Bactoprenyl diphosphate  (cytosol)

Subsystem: Terpenoid backbone biosynthesis